Nitrogen metabolism in Escherichia coli P0304816 9
Subsystem of AGORA2 Escherichia coli P0304816 9, a genome-scale metabolic model of Escherichia coli P0304816 9, version 2.01. It holds 6 reactions and 3 genes.

1. carbamate hydro-lyase (CBMTHL), EC 4.2.1.104
   Cyanate + H2O => Carbamate  (cytosol)
   Genes: ECP03048169_RS01880

2. carbamate hydro-lyase (CBMTHL2), EC 4.2.1.104
   Carbamate + 2 H+ <=> CO2 + Ammonium  (cytosol)
   Genes: ECP03048169_RS01880

3. Cyanate C-N-lyase (CYNTCNL)
   Cyanate + H+ + Bicarbonate <=> Carbamate + CO2  (cytosol)
   Genes: ECP03048169_RS01880

4. nitric oxide dioxygenase (NODOx), EC 1.14.12.17
   NADH + 2 Nitric oxide + 2 O2 => H+ + NAD+ + 2 Nitrate  (cytosol)
   Genes: 1116185.3.2708_88.peg

5. nitric oxide dioxygenase (NODOy), EC 1.14.12.17
   NADPH + 2 Nitric oxide + 2 O2 => H+ + NADP+ + 2 Nitrate  (cytosol)
   Genes: 1116185.3.2708_88.peg

6. Ureidoglycolate hydrolase (UGLYCH), EC 3.5.3.19
   H2O + 2 H+ + (-)-Ureidoglycolate => CO2 + glyoxylate + 2 Ammonium  (cytosol)
   Genes: ECP03048169_RS02890